ecModel_batch (SysBioChalmers/EnzymeConstrained_humanModels): Transport reactions (part 11 of 15)
Organism: Homo sapiens
3231 reactions and 354 genes.

reaction | equation | compartment | EC | gene rule | PMID
HMR_7796No1: (No1) | pmet_HMR_7796 [cytosol] + 7.0146e-10 prot_P52948 [extracellular] + 7.0146e-10 prot_P57740 [extracellular] + 7.0146e-10 prot_Q12769 [extracellular] + 7.0146e-10 prot_Q8NFH3 [extracellular] + 7.0146e-10 prot_Q8NFH4 [extracellular] + 7.0146e-10 prot_Q8WUM0 [extracellular] + 7.0146e-10 prot_Q9BW27 [extracellular] => UTP [nucleus] | several | - | NUP160 and NUP133 and NUP37 and NUP98 and NUP107 and NUP43 and NUP85 | -
arm_HMR_7796_REV: (reversible) (arm) | UTP => pmet_HMR_7796_REV | nucleus | - | (NUP160 and NUP133 and NUP37 and NUP98 and NUP107 and NUP43 and NUP85) or NUP50 or NUP188 or NUP93 or NUP88 or NUP155 or NUP153 or NUP214 or NUP210 or NUP42 or NUP54 or NUP58 or RANBP2 or NUP205 or NUP35 or NUP62CL or NUP62 or LENG9 | -
HMR_7796_REVNo1: (reversible) (No1) | 7.0146e-10 prot_P52948 [extracellular] + 7.0146e-10 prot_P57740 [extracellular] + 7.0146e-10 prot_Q12769 [extracellular] + 7.0146e-10 prot_Q8NFH3 [extracellular] + 7.0146e-10 prot_Q8NFH4 [extracellular] + 7.0146e-10 prot_Q8WUM0 [extracellular] + 7.0146e-10 prot_Q9BW27 [extracellular] + pmet_HMR_7796_REV [nucleus] => UTP [cytosol] | several | - | NUP160 and NUP133 and NUP37 and NUP98 and NUP107 and NUP43 and NUP85 | -
HMR_7796_REVNo2: (reversible) (No2) | 7.0146e-10 prot_Q9UKX7 [extracellular] + pmet_HMR_7796_REV [nucleus] => UTP [cytosol] | several | - | NUP50 | -
HMR_7796_REVNo3: (reversible) (No3) | 7.0146e-10 prot_Q5SRE5 [extracellular] + pmet_HMR_7796_REV [nucleus] => UTP [cytosol] | several | - | NUP188 | -
HMR_7796_REVNo4: (reversible) (No4) | 7.0146e-10 prot_Q8N1F7 [extracellular] + pmet_HMR_7796_REV [nucleus] => UTP [cytosol] | several | - | NUP93 | -
HMR_7796_REVNo5: (reversible) (No5) | 7.0146e-10 prot_Q99567 [extracellular] + pmet_HMR_7796_REV [nucleus] => UTP [cytosol] | several | - | NUP88 | -
HMR_7796_REVNo6: (reversible) (No6) | 7.0146e-10 prot_O75694 [extracellular] + pmet_HMR_7796_REV [nucleus] => UTP [cytosol] | several | - | NUP155 | -
HMR_7796_REVNo7: (reversible) (No7) | 7.0146e-10 prot_P49790 [extracellular] + pmet_HMR_7796_REV [nucleus] => UTP [cytosol] | several | - | NUP153 | -
HMR_7796_REVNo8: (reversible) (No8) | 7.0146e-10 prot_P35658 [extracellular] + pmet_HMR_7796_REV [nucleus] => UTP [cytosol] | several | - | NUP214 | -
HMR_7796_REVNo9: (reversible) (No9) | 7.0146e-10 prot_Q8TEM1 [extracellular] + pmet_HMR_7796_REV [nucleus] => UTP [cytosol] | several | - | NUP210 | -
HMR_7796_REVNo10: (reversible) (No10) | 7.0146e-10 prot_O15504 [extracellular] + pmet_HMR_7796_REV [nucleus] => UTP [cytosol] | several | - | NUP42 | -
HMR_7796_REVNo11: (reversible) (No11) | 7.0146e-10 prot_Q7Z3B4 [extracellular] + pmet_HMR_7796_REV [nucleus] => UTP [cytosol] | several | - | NUP54 | -
HMR_7796_REVNo12: (reversible) (No12) | 7.0146e-10 prot_Q9BVL2 [extracellular] + pmet_HMR_7796_REV [nucleus] => UTP [cytosol] | several | - | NUP58 | -
HMR_7796_REVNo13: (reversible) (No13) | 1.4245e-05 prot_P49792 [extracellular] + pmet_HMR_7796_REV [nucleus] => UTP [cytosol] | several | - | RANBP2 | -
HMR_7796_REVNo14: (reversible) (No14) | 7.0146e-10 prot_Q92621 [extracellular] + pmet_HMR_7796_REV [nucleus] => UTP [cytosol] | several | - | NUP205 | -
HMR_7796_REVNo15: (reversible) (No15) | 7.0146e-10 prot_Q8NFH5 [extracellular] + pmet_HMR_7796_REV [nucleus] => UTP [cytosol] | several | - | NUP35 | -
HMR_7796_REVNo16: (reversible) (No16) | 7.0146e-10 prot_Q9H1M0 [extracellular] + pmet_HMR_7796_REV [nucleus] => UTP [cytosol] | several | - | NUP62CL | -
HMR_7796_REVNo17: (reversible) (No17) | 7.0146e-10 prot_P37198 [extracellular] + pmet_HMR_7796_REV [nucleus] => UTP [cytosol] | several | - | NUP62 | -
HMR_7796No2: (No2) | pmet_HMR_7796 [cytosol] + 7.0146e-10 prot_Q9UKX7 [extracellular] => UTP [nucleus] | several | - | NUP50 | -
HMR_7796No3: (No3) | pmet_HMR_7796 [cytosol] + 7.0146e-10 prot_Q5SRE5 [extracellular] => UTP [nucleus] | several | - | NUP188 | -
HMR_7796No4: (No4) | pmet_HMR_7796 [cytosol] + 7.0146e-10 prot_Q8N1F7 [extracellular] => UTP [nucleus] | several | - | NUP93 | -
HMR_7796No5: (No5) | pmet_HMR_7796 [cytosol] + 7.0146e-10 prot_Q99567 [extracellular] => UTP [nucleus] | several | - | NUP88 | -
HMR_7796No6: (No6) | pmet_HMR_7796 [cytosol] + 7.0146e-10 prot_O75694 [extracellular] => UTP [nucleus] | several | - | NUP155 | -
HMR_7796No7: (No7) | pmet_HMR_7796 [cytosol] + 7.0146e-10 prot_P49790 [extracellular] => UTP [nucleus] | several | - | NUP153 | -
HMR_7796No8: (No8) | pmet_HMR_7796 [cytosol] + 7.0146e-10 prot_P35658 [extracellular] => UTP [nucleus] | several | - | NUP214 | -
HMR_7796No9: (No9) | pmet_HMR_7796 [cytosol] + 7.0146e-10 prot_Q8TEM1 [extracellular] => UTP [nucleus] | several | - | NUP210 | -
HMR_7796No10: (No10) | pmet_HMR_7796 [cytosol] + 7.0146e-10 prot_O15504 [extracellular] => UTP [nucleus] | several | - | NUP42 | -
HMR_7796No11: (No11) | pmet_HMR_7796 [cytosol] + 7.0146e-10 prot_Q7Z3B4 [extracellular] => UTP [nucleus] | several | - | NUP54 | -
HMR_7796No12: (No12) | pmet_HMR_7796 [cytosol] + 7.0146e-10 prot_Q9BVL2 [extracellular] => UTP [nucleus] | several | - | NUP58 | -
HMR_7796No13: (No13) | pmet_HMR_7796 [cytosol] + 1.4245e-05 prot_P49792 [extracellular] => UTP [nucleus] | several | - | RANBP2 | -
HMR_7796No14: (No14) | pmet_HMR_7796 [cytosol] + 7.0146e-10 prot_Q92621 [extracellular] => UTP [nucleus] | several | - | NUP205 | -
HMR_7796No15: (No15) | pmet_HMR_7796 [cytosol] + 7.0146e-10 prot_Q8NFH5 [extracellular] => UTP [nucleus] | several | - | NUP35 | -
HMR_7796No16: (No16) | pmet_HMR_7796 [cytosol] + 7.0146e-10 prot_Q9H1M0 [extracellular] => UTP [nucleus] | several | - | NUP62CL | -
HMR_7796No17: (No17) | pmet_HMR_7796 [cytosol] + 7.0146e-10 prot_P37198 [extracellular] => UTP [nucleus] | several | - | NUP62 | -
HMR_4949 | urea [cytosol] => urea [extracellular] | several | - | SLC14A1 | -
HMR_4949_REV: (reversible) | urea [extracellular] => urea [cytosol] | several | - | SLC14A1 | -
HMR_8861 | H2O [cytosol] + urea [cytosol] => H2O [extracellular] + urea [extracellular] | several | - | SLC14A1 | -
HMR_8861_REV: (reversible) | H2O [extracellular] + urea [extracellular] => H2O [cytosol] + urea [cytosol] | several | - | SLC14A1 | -
HMR_4954 | choline [cytosol] => choline [extracellular] | several | - | SLC44A1 or SLC44A2 or SLC22A5 | -
HMR_4954_REV: (reversible) | choline [extracellular] => choline [cytosol] | several | - | SLC44A1 or SLC44A2 or SLC22A5 | -
HMR_4973 | mannose [cytosol] => mannose [extracellular] | several | - | SLC2A3 or SLC2A1 | -
HMR_4973_REV: (reversible) | mannose [extracellular] => mannose [cytosol] | several | - | SLC2A3 or SLC2A1 | -
HMR_4980 | thymine [cytosol] => thymine [extracellular] | several | - | SLC29A2 | -
HMR_4980_REV: (reversible) | thymine [extracellular] => thymine [cytosol] | several | - | SLC29A2 | -
HMR_4979 | thymine [cytosol] => thymine [mitochondria] | several | - | - | -
HMR_4985 | guanine [cytosol] => guanine [extracellular] | several | - | SLC29A2 | -
HMR_4985_REV: (reversible) | guanine [extracellular] => guanine [cytosol] | several | - | SLC29A2 | -
HMR_4992 | creatine [cytosol] => creatine [extracellular] | several | - | SLC6A8 | -
HMR_8429 | creatine [extracellular] + 2 Na+ [extracellular] => creatine [cytosol] + 2 Na+ [cytosol] | several | - | SLC6A8 | -
HMR_4992_REV: (reversible) | creatine [extracellular] => creatine [cytosol] | several | - | SLC6A8 | -
HMR_4993 | pyridoxine [cytosol] => pyridoxine [extracellular] | several | - | - | -
HMR_4993_REV: (reversible) | pyridoxine [extracellular] => pyridoxine [cytosol] | several | - | - | -
HMR_4999 | histamine [cytosol] => histamine [extracellular] | several | - | SLC22A3 | -
HMR_4999_REV: (reversible) | histamine [extracellular] => histamine [cytosol] | several | - | SLC22A3 | -
SAMHISTAeNo1: S-Adenosyl-L-Methionine:Histamine N-Tele-Methyltransferase, Extracellular (No1) | histamine + SAM + 5.008e-05 prot_P50135 => H+ + SAH + N-methylhistamine | extracellular | - | HNMT | -
MHISTAte_REV: Facilitated Diffusion Through Uniport Oct1 into Extracellular Space (reversible) | N-methylhistamine [extracellular] => N-methylhistamine [cytosol] | several | 3.6.3.44 | SLC22A3 | -
MHISTAte: Facilitated Diffusion Through Uniport Oct1 into Extracellular Space | N-methylhistamine [cytosol] => N-methylhistamine [extracellular] | several | 3.6.3.44 | SLC22A3 | -
HMR_5000 | ethanol [cytosol] => ethanol [extracellular] | several | - | - | -
HMR_5000_REV: (reversible) | ethanol [extracellular] => ethanol [cytosol] | several | - | - | -
HMR_8756 | ethanol [cytosol] => ethanol [peroxisome] | several | - | - | -
HMR_8756_REV: (reversible) | ethanol [peroxisome] => ethanol [cytosol] | several | - | - | -
HMR_5003 | cytidine [cytosol] => cytidine [extracellular] | several | - | SLC29A1 or SLC29A2 | -
HMR_5003_REV: (reversible) | cytidine [extracellular] => cytidine [cytosol] | several | - | SLC29A1 or SLC29A2 | -
HMR_7723 | cytidine [cytosol] => cytidine [mitochondria] | several | - | SLC29A1 | -
HMR_7723_REV: (reversible) | cytidine [mitochondria] => cytidine [cytosol] | several | - | SLC29A1 | -
HMR_7722 | cytidine [cytosol] => cytidine [lysosome] | several | - | SLC29A3 | -
HMR_7722_REV: (reversible) | cytidine [lysosome] => cytidine [cytosol] | several | - | SLC29A3 | -
HMR_5008 | deoxyuridine [cytosol] => deoxyuridine [extracellular] | several | - | SLC29A1 or SLC29A2 | -
HMR_5008_REV: (reversible) | deoxyuridine [extracellular] => deoxyuridine [cytosol] | several | - | SLC29A1 or SLC29A2 | -
HMR_5010 | pyridoxamine [cytosol] => pyridoxamine [extracellular] | several | - | - | -
HMR_5010_REV: (reversible) | pyridoxamine [extracellular] => pyridoxamine [cytosol] | several | - | - | -
HMR_5029 | glucose [cytosol] => glucose [extracellular] | several | - | SLC2A3 or SLC2A1 or SLC2A11 or SLC2A8 or SLC2A12 or SLC2A6 or SLC2A10 | -
HMR_5029_REV: (reversible) | glucose [extracellular] => glucose [cytosol] | several | - | SLC2A3 or SLC2A1 or SLC2A11 or SLC2A8 or SLC2A12 or SLC2A6 or SLC2A10 | -
HMR_7675 | glucose [cytosol] => glucose [Golgi apparatus] | several | - | SLC2A1 | -
HMR_7675_REV: (reversible) | glucose [Golgi apparatus] => glucose [cytosol] | several | - | SLC2A1 | -
HMR_5027 | glucose [cytosol] => glucose [endoplasmic reticulum] | several | - | SLC2A1 | -
HMR_5027_REV: (reversible) | glucose [endoplasmic reticulum] => glucose [cytosol] | several | - | SLC2A1 | -
HMR_5032 | adenosine [cytosol] => adenosine [extracellular] | several | - | SLC29A1 or SLC29A4 or SLC29A2 | -
ADNCNT3tc: Adenosine Transport Cnt3 | adenosine [extracellular] + H+ [extracellular] => adenosine [cytosol] + H+ [cytosol] | several | - | SLC29A4 | -
HMR_5031 | adenosine [cytosol] => adenosine [mitochondria] | several | - | SLC29A1 | -
HMR_5031_REV: (reversible) | adenosine [mitochondria] => adenosine [cytosol] | several | - | SLC29A1 | -
HMR_7714 | adenosine [cytosol] => adenosine [lysosome] | several | - | SLC29A3 | -
HMR_7714_REV: (reversible) | adenosine [lysosome] => adenosine [cytosol] | several | - | SLC29A3 | -
ADNCNT3tc_REV: Adenosine Transport Cnt3 (reversible) | adenosine [cytosol] + H+ [cytosol] => adenosine [extracellular] + H+ [extracellular] | several | - | SLC29A4 | -
HMR_5032_REV: (reversible) | adenosine [extracellular] => adenosine [cytosol] | several | - | SLC29A1 or SLC29A4 or SLC29A2 | -
HMR_4844No1: (No1) | adenosine [cytosol] + inosine [extracellular] + 6.6138e-11 prot_P49327 [extracellular] => adenosine [extracellular] + inosine [cytosol] | several | - | FASN | -
HMR_4844_REVNo1: (reversible) (No1) | adenosine [extracellular] + inosine [cytosol] + 6.6138e-11 prot_P49327 [extracellular] => adenosine [cytosol] + inosine [extracellular] | several | - | FASN | -
HMR_5042_REV: (reversible) | inosine [extracellular] => inosine [cytosol] | several | - | SLC29A1 or SLC29A2 | -
HMR_5042 | inosine [cytosol] => inosine [extracellular] | several | - | SLC29A1 or SLC29A2 | -
HMR_5034 | thymidine [cytosol] => thymidine [extracellular] | several | - | SLC29A1 or SLC29A2 | -
HMR_5034_REV: (reversible) | thymidine [extracellular] => thymidine [cytosol] | several | - | SLC29A1 or SLC29A2 | -
HMR_5033 | thymidine [cytosol] => thymidine [mitochondria] | several | - | SLC29A1 | -
HMR_5033_REV: (reversible) | thymidine [mitochondria] => thymidine [cytosol] | several | - | SLC29A1 | -
HMR_7726 | thymidine [cytosol] => thymidine [lysosome] | several | - | SLC29A3 | -
HMR_7726_REV: (reversible) | thymidine [lysosome] => thymidine [cytosol] | several | - | SLC29A3 | -
HMR_5035 | uridine [cytosol] => uridine [extracellular] | several | - | SLC29A1 or SLC29A2 | -
HMR_5035_REV: (reversible) | uridine [extracellular] => uridine [cytosol] | several | - | SLC29A1 or SLC29A2 | -
HMR_7719 | uridine [cytosol] => uridine [mitochondria] | several | - | SLC29A1 | -
HMR_7719_REV: (reversible) | uridine [mitochondria] => uridine [cytosol] | several | - | SLC29A1 | -
HMR_7718 | uridine [cytosol] => uridine [lysosome] | several | - | SLC29A3 | -
HMR_7718_REV: (reversible) | uridine [lysosome] => uridine [cytosol] | several | - | SLC29A3 | -
HMR_5221 | m00186c [cytosol] => m00186s [extracellular] | several | - | - | -
HMR_5221_REV: (reversible) | m00186s [extracellular] => m00186c [cytosol] | several | - | - | -
HMR_5296 | methanol [cytosol] => methanol [extracellular] | several | - | - | -
HMR_5296_REV: (reversible) | methanol [extracellular] => methanol [cytosol] | several | - | - | -
HMR_8753 | methanol [cytosol] => methanol [lysosome] | several | - | - | -
HMR_8753_REV: (reversible) | methanol [lysosome] => methanol [cytosol] | several | - | - | -
HMR_5444 | ATP [cytosol] + H2O [cytosol] + S-glutathionyl-2-4-dinitrobenzene [cytosol] => ADP [cytosol] + H+ [cytosol] + Pi [cytosol] + S-glutathionyl-2-4-dinitrobenzene [extracellular] | several | - | ABCC5 | -
HMR_5445 | ATP [cytosol] + H2O [cytosol] + S-glutathionyl-ethacrynic acid [cytosol] => ADP [cytosol] + H+ [cytosol] + Pi [cytosol] + S-glutathionyl-ethacrynic acid [extracellular] | several | - | ABCC5 | -
HMR_5987 | Fe2+ [extracellular] + H+ [extracellular] => Fe2+ [cytosol] + H+ [cytosol] | several | - | SLC11A2 or SLC40A1 | -
HMR_9197 | Fe2+ [cytosol] => Fe2+ [extracellular] | several | - | SLC40A1 | -
HMR_5420 | Fe2+ [cytosol] => Fe2+ [mitochondria] | several | - | SLC25A37 or SLC25A28 | -
HMR_5989 | H+ [extracellular] + zinc [extracellular] => H+ [cytosol] + zinc [cytosol] | several | - | SLC7A6 or SLC39A14 or SLC11A2 or SLC39A8 or SLC39A6 or SLC39A3 or SLC39A1 or SLC39A4 or SLC39A10 | -
HMR_6370 | zinc [cytosol] => zinc [extracellular] | several | - | SLC30A1 | -
HMR_6059 | H+ [extracellular] + thiamin [extracellular] => H+ [cytosol] + thiamin [cytosol] | several | - | SLC19A2 | -
THMt3_REV: Thiamine Transport in via Proton Antiport (reversible) | H+ [extracellular] + thiamin [cytosol] => H+ [cytosol] + thiamin [extracellular] | several | - | SLC19A2 | -
THMt3: Thiamine Transport in via Proton Antiport | H+ [cytosol] + thiamin [extracellular] => H+ [extracellular] + thiamin [cytosol] | several | - | SLC19A2 | -
HMR_6257 | reverse triiodthyronine [cytosol] => reverse triiodthyronine [extracellular] | several | - | SLCO4A1 | -
HMR_6257_REV: (reversible) | reverse triiodthyronine [extracellular] => reverse triiodthyronine [cytosol] | several | - | SLCO4A1 | -
HMR_6268 | prostaglandin E1 [extracellular] => prostaglandin E1 [cytosol] | several | - | SLCO3A1 | -
HMR_8934 | ATP [cytosol] + H2O [cytosol] + prostaglandin E1 [cytosol] => ADP [cytosol] + H+ [cytosol] + Pi [cytosol] + prostaglandin E1 [extracellular] | several | - | ABCC4 | -
HMR_6366 | deoxyguanosine [cytosol] => deoxyguanosine [extracellular] | several | - | SLC29A1 or SLC29A2 | -
HMR_6366_REV: (reversible) | deoxyguanosine [extracellular] => deoxyguanosine [cytosol] | several | - | SLC29A1 or SLC29A2 | -
HMR_4997 | deoxyguanosine [cytosol] => deoxyguanosine [mitochondria] | several | - | SLC29A1 or SLC29A2 | -
HMR_6367 | deoxyadenosine [cytosol] => deoxyadenosine [extracellular] | several | - | SLC29A1 or SLC29A2 | -
HMR_6367_REV: (reversible) | deoxyadenosine [extracellular] => deoxyadenosine [cytosol] | several | - | SLC29A1 or SLC29A2 | -
HMR_6368 | deoxycytidine [cytosol] => deoxycytidine [extracellular] | several | - | SLC29A1 or SLC29A2 | -
HMR_6368_REV: (reversible) | deoxycytidine [extracellular] => deoxycytidine [cytosol] | several | - | SLC29A1 or SLC29A2 | -
HMR_8475 | deoxycytidine [cytosol] => deoxycytidine [mitochondria] | several | - | SLC29A1 or SLC29A2 | -
HMR_8475_REV: (reversible) | deoxycytidine [mitochondria] => deoxycytidine [cytosol] | several | - | SLC29A1 or SLC29A2 | -
HMR_8476: HMR 8476 | deoxycytidine [cytosol] => deoxycytidine [nucleus] | several | - | SLC29A1 or SLC29A2 | -
HMR_8476_REV: (reversible) | deoxycytidine [nucleus] => deoxycytidine [cytosol] | several | - | SLC29A1 or SLC29A2 | -
HMR_6424 | alpha-tocotrienol [cytosol] => alpha-tocotrienol [extracellular] | several | - | - | -
HMR_6424_REV: (reversible) | alpha-tocotrienol [extracellular] => alpha-tocotrienol [cytosol] | several | - | - | -
HMR_6462 | gamma-tocopherol [cytosol] => gamma-tocopherol [extracellular] | several | - | - | -
HMR_6462_REV: (reversible) | gamma-tocopherol [extracellular] => gamma-tocopherol [cytosol] | several | - | - | -
HMR_6474 | alpha-tocopherol [cytosol] => alpha-tocopherol [extracellular] | several | - | NPC1L1 and SCARB1 | -
HMR_6474_REV: (reversible) | alpha-tocopherol [extracellular] => alpha-tocopherol [cytosol] | several | - | NPC1L1 and SCARB1 | -
VITEtl: Efflux of Alpha-Tocopherol into the Lyphatics in Chylomicrons | alpha-tocopherol [cytosol] + ATP [cytosol] + H2O [cytosol] => ADP [cytosol] + alpha-tocopherol [extracellular] + H+ [cytosol] + Pi [cytosol] | several | - | ABCA1 | -
HMR_6516 | hydrogen-cyanide [cytosol] => hydrogen-cyanide [extracellular] | several | - | - | -
HMR_6516_REV: (reversible) | hydrogen-cyanide [extracellular] => hydrogen-cyanide [cytosol] | several | - | - | -
HMR_7631 | Ca2+ [cytosol] + K+ [cytosol] + 4 Na+ [extracellular] => Ca2+ [extracellular] + K+ [extracellular] + 4 Na+ [cytosol] | several | - | SLC24A1 | -
NCNt: Na+/Ca2+-NH4+ Antiport | Ca2+ [extracellular] + 4 Na+ [cytosol] + NH4+ [extracellular] => Ca2+ [cytosol] + 4 Na+ [extracellular] + NH4+ [cytosol] | several | - | SLC24A1 | -
HMR_7632 | Ca2+ [cytosol] + 4 Na+ [extracellular] + NH3 [cytosol] => Ca2+ [extracellular] + 4 Na+ [cytosol] + NH3 [extracellular] | several | - | SLC24A1 | -
NCNt_REV: Na+/Ca2+-NH4+ Antiport (reversible) | Ca2+ [cytosol] + 4 Na+ [extracellular] + NH4+ [cytosol] => Ca2+ [extracellular] + 4 Na+ [cytosol] + NH4+ [extracellular] | several | - | SLC24A1 | -
arm_HMR_7629: (arm) | ATP + 2 Ca2+ + H2O => pmet_HMR_7629 | cytosol | - | ATP2C1 or ATP2B4 or ATP2C2 or ATP2B1 or ATP2A2 or ATP2A1 | -
HMR_7629No1: (No1) | pmet_HMR_7629 [cytosol] + 2.1368e-06 prot_P98194 [extracellular] => ADP [cytosol] + 2 Ca2+ [extracellular] + H+ [cytosol] + Pi [cytosol] | several | - | ATP2C1 | -
HMR_7629No2: (No2) | pmet_HMR_7629 [cytosol] + 2.1368e-06 prot_P23634 [extracellular] => ADP [cytosol] + 2 Ca2+ [extracellular] + H+ [cytosol] + Pi [cytosol] | several | - | ATP2B4 | -
HMR_7629No3: (No3) | pmet_HMR_7629 [cytosol] + 2.1368e-06 prot_O75185 [extracellular] => ADP [cytosol] + 2 Ca2+ [extracellular] + H+ [cytosol] + Pi [cytosol] | several | - | ATP2C2 | -
HMR_7629No4: (No4) | pmet_HMR_7629 [cytosol] + 2.1368e-06 prot_P20020 [extracellular] => ADP [cytosol] + 2 Ca2+ [extracellular] + H+ [cytosol] + Pi [cytosol] | several | - | ATP2B1 | -
HMR_7629No5: (No5) | pmet_HMR_7629 [cytosol] + 2.1368e-06 prot_P16615 [extracellular] => ADP [cytosol] + 2 Ca2+ [extracellular] + H+ [cytosol] + Pi [cytosol] | several | - | ATP2A2 | -
HMR_7629No6: (No6) | pmet_HMR_7629 [cytosol] + 2.1368e-06 prot_O14983 [extracellular] => ADP [cytosol] + 2 Ca2+ [extracellular] + H+ [cytosol] + Pi [cytosol] | several | - | ATP2A1 | -
arm_CAATPS: Ca ATPase (arm) | ATP + Ca2+ + H2O => pmet_CAATPS | cytosol | - | ATP2B4 or ATP2B1 | -
CAATPSNo1: Ca ATPase (No1) | 1.8643e-06 prot_P23634 [extracellular] + pmet_CAATPS [cytosol] => ADP [cytosol] + Ca2+ [extracellular] + H+ [extracellular] + Pi [cytosol] | several | - | ATP2B4 | -
CAATPSNo2: Ca ATPase (No2) | 1.8643e-06 prot_P20020 [extracellular] + pmet_CAATPS [cytosol] => ADP [cytosol] + Ca2+ [extracellular] + H+ [extracellular] + Pi [cytosol] | several | - | ATP2B1 | -
HMR_7639 | D-aspartate [extracellular] + H+ [extracellular] + K+ [cytosol] + 3 Na+ [extracellular] => D-aspartate [cytosol] + H+ [cytosol] + K+ [extracellular] + 3 Na+ [cytosol] | several | - | SLC1A3 or SLC1A1 | -
ASPDTDe: D-Aspartate Transport, Extracellular | D-aspartate [cytosol] => D-aspartate [extracellular] | several | - | - | -
ASPDTDe_REV: D-Aspartate Transport, Extracellular (reversible) | D-aspartate [extracellular] => D-aspartate [cytosol] | several | - | - | -
HMR_7690 | PNP [cytosol] => PNP [extracellular] | several | - | - | -
HMR_7690_REV: (reversible) | PNP [extracellular] => PNP [cytosol] | several | - | - | -
HMR_7691 | ATP [cytosol] + cAMP [cytosol] + H2O [cytosol] => ADP [cytosol] + cAMP [extracellular] + H+ [cytosol] + Pi [cytosol] | several | - | ABCC5 or ABCC4 | -
HMR_7692 | ATP [cytosol] + cGMP [cytosol] + H2O [cytosol] => ADP [cytosol] + cGMP [extracellular] + H+ [cytosol] + Pi [cytosol] | several | - | ABCC5 or ABCC4 | -
HMR_7735 | heme [cytosol] => heme [extracellular] | several | - | SLC46A1 | -
HMR_7735_REV: (reversible) | heme [extracellular] => heme [cytosol] | several | - | SLC46A1 | -
HMR_4760 | heme [cytosol] => heme [mitochondria] | several | - | ABCB6 | -
HMR_4760_REV: (reversible) | heme [mitochondria] => heme [cytosol] | several | - | ABCB6 | -
PHEMEABCte: Heme Transport by ABCg2 | ATP [cytosol] + H2O [cytosol] + heme [cytosol] => ADP [cytosol] + H+ [cytosol] + heme [extracellular] + Pi [cytosol] | several | - | ABCG2 | -
HMR_7896 | ethanolamine [cytosol] => ethanolamine [extracellular] | several | - | - | -
HMR_7896_REV: (reversible) | ethanolamine [extracellular] => ethanolamine [cytosol] | several | - | - | -
HMR_7898: HMR 7898 | ITP [cytosol] => ITP [extracellular] | several | - | - | -
HMR_7898_REV: (reversible) | ITP [extracellular] => ITP [cytosol] | several | - | - | -
HMR_7900: HMR 7900 | dITP [cytosol] => dITP [extracellular] | several | - | - | -
HMR_7900_REV: (reversible) | dITP [extracellular] => dITP [cytosol] | several | - | - | -
HMR_7964 | ATP [cytosol] + estrone-glucuronide [cytosol] + H2O [cytosol] => ADP [cytosol] + estrone-glucuronide [extracellular] + H+ [cytosol] + Pi [cytosol] | several | - | ABCC3 | -
HMR_7967 | androsterone-glucuronide [cytosol] + ATP [cytosol] + H2O [cytosol] => ADP [cytosol] + androsterone-glucuronide [extracellular] + H+ [cytosol] + Pi [cytosol] | several | - | ABCC1 | -
HMR_7986 | 16-glucuronide-estriol [cytosol] + ATP [cytosol] + H2O [cytosol] => 16-glucuronide-estriol [extracellular] + ADP [cytosol] + H+ [cytosol] + Pi [cytosol] | several | - | ABCC1 | -
HMR_7990 | 5alpha-dihydrotestosterone-glucuronide [cytosol] + ATP [cytosol] + H2O [cytosol] => 5alpha-dihydrotestosterone-glucuronide [extracellular] + ADP [cytosol] + H+ [cytosol] + Pi [cytosol] | several | - | ABCC1 | -
HMR_7994 | vitamin D2 [cytosol] => vitamin D2 [extracellular] | several | - | - | -
HMR_7994_REV: (reversible) | vitamin D2 [extracellular] => vitamin D2 [cytosol] | several | - | - | -
HMR_7995 | vitamin D2 [cytosol] => vitamin D2 [mitochondria] | several | - | - | -
HMR_7995_REV: (reversible) | vitamin D2 [mitochondria] => vitamin D2 [cytosol] | several | - | - | -
HMR_8214 | digalactosylceramidesulfate [cytosol] => digalactosylceramidesulfate [extracellular] | several | - | - | -
HMR_8214_REV: (reversible) | digalactosylceramidesulfate [extracellular] => digalactosylceramidesulfate [cytosol] | several | - | - | -
DIGALSGALSIDEATPte: Extracellular Transport of Digalactosylceramidesulfate, Active Transport | ATP [cytosol] + digalactosylceramidesulfate [cytosol] + H2O [cytosol] => ADP [cytosol] + digalactosylceramidesulfate [extracellular] + H+ [cytosol] + Pi [cytosol] | several | 3.6.3.44 | ABCC1 | -
HMR_8225 | acetyl-CoA [cytosol] => acetyl-CoA [Golgi apparatus] | several | - | SLC33A1 | -
HMR_8225_REV: (reversible) | acetyl-CoA [Golgi apparatus] => acetyl-CoA [cytosol] | several | - | SLC33A1 | -
ACCOAtr: Acetyl Coenzyme A Transport | acetyl-CoA [cytosol] => acetyl-CoA [endoplasmic reticulum] | several | - | SLC33A1 | -
ACCOAtr_REV: Acetyl Coenzyme A Transport (reversible) | acetyl-CoA [endoplasmic reticulum] => acetyl-CoA [cytosol] | several | - | SLC33A1 | -
HMR_8340 | L-arabinose [cytosol] => L-arabinose [extracellular] | several | - | - | -
HMR_8340_REV: (reversible) | L-arabinose [extracellular] => L-arabinose [cytosol] | several | - | - | -
HMR_8374: HMR 8374 | chitin-component [cytosol] => chitin-component [extracellular] | several | - | - | -
HMR_8374_REV: (reversible) | chitin-component [extracellular] => chitin-component [cytosol] | several | - | - | -
HMR_8567: HMR 8567 | maltodecaose [cytosol] => maltodecaose [extracellular] | several | - | - | -
HMR_8567_REV: (reversible) | maltodecaose [extracellular] => maltodecaose [cytosol] | several | - | - | -
HMR_8586 | maltose [cytosol] => maltose [extracellular] | several | - | SLC2A3 | -
HMR_8586_REV: (reversible) | maltose [extracellular] => maltose [cytosol] | several | - | SLC2A3 | -
HMR_8636 | cytosine [cytosol] => cytosine [extracellular] | several | - | SLC29A2 | -
HMR_8636_REV: (reversible) | cytosine [extracellular] => cytosine [cytosol] | several | - | SLC29A2 | -
HMR_8846 | dehydroascorbic acid [cytosol] => dehydroascorbic acid [extracellular] | several | - | SLC2A3 or SLC2A1 | -
HMR_8846_REV: (reversible) | dehydroascorbic acid [extracellular] => dehydroascorbic acid [cytosol] | several | - | SLC2A3 or SLC2A1 | -
HMR_8850 | ATP [cytosol] + H2O [cytosol] + testosterone glucuronide [cytosol] => ADP [cytosol] + H+ [cytosol] + Pi [cytosol] + testosterone glucuronide [extracellular] | several | - | ABCC1 | -
HMR_8865 | 16-hydroxyhexadecanoic acid [cytosol] => 16-hydroxyhexadecanoic acid [extracellular] | several | - | - | -
HMR_8865_REV: (reversible) | 16-hydroxyhexadecanoic acid [extracellular] => 16-hydroxyhexadecanoic acid [cytosol] | several | - | - | -
HMR_8867 | D-xylose [cytosol] => D-xylose [extracellular] | several | - | SLC2A3 | -
HMR_8867_REV: (reversible) | D-xylose [extracellular] => D-xylose [cytosol] | several | - | SLC2A3 | -
HMR_8929 | D-proline [extracellular] + H+ [extracellular] => D-proline [cytosol] + H+ [cytosol] | several | - | SLC36A1 | -
PRO_Dtde: D-Proline Transport, Extracellular | D-proline [cytosol] => D-proline [extracellular] | several | - | - | -
PRO_Dtde_REV: D-Proline Transport, Extracellular (reversible) | D-proline [extracellular] => D-proline [cytosol] | several | - | - | -
HMR_9173 | XTP [cytosol] => XTP [extracellular] | several | - | - | -
HMR_9173_REV: (reversible) | XTP [extracellular] => XTP [cytosol] | several | - | - | -
HMR_9183 | ADP-glucose [cytosol] => ADP-glucose [extracellular] | several | - | - | -
HMR_9183_REV: (reversible) | ADP-glucose [extracellular] => ADP-glucose [cytosol] | several | - | - | -
HMR_9184: HMR 9184 | ADP-mannose [cytosol] => ADP-mannose [extracellular] | several | - | - | -
HMR_9184_REV: (reversible) | ADP-mannose [extracellular] => ADP-mannose [cytosol] | several | - | - | -
HMR_9185: HMR 9185 | D-ribulose [cytosol] => D-ribulose [extracellular] | several | - | - | -
HMR_9185_REV: (reversible) | D-ribulose [extracellular] => D-ribulose [cytosol] | several | - | - | -
HMR_9188: HMR 9188 | hyodeoxycholate [cytosol] => hyodeoxycholate [extracellular] | several | - | - | -
HMR_9188_REV: (reversible) | hyodeoxycholate [extracellular] => hyodeoxycholate [cytosol] | several | - | - | -
HMR_9192 | adrenaline [cytosol] => adrenaline [extracellular] | several | - | SLC29A4 | -
HMR_9192_REV: (reversible) | adrenaline [extracellular] => adrenaline [cytosol] | several | - | SLC29A4 | -
HMR_9639: HMR 9639 | alloxan [cytosol] => alloxan [extracellular] | several | - | - | -
HMR_9639_REV: (reversible) | alloxan [extracellular] => alloxan [cytosol] | several | - | - | -
HMR_9731 | glycophosphatidylinositol-(GPI)-anchored-protein-precursor [cytosol] => glycophosphatidylinositol-(GPI)-anchored-protein-precursor [extracellular] | several | - | - | -
HMR_9731_REV: (reversible) | glycophosphatidylinositol-(GPI)-anchored-protein-precursor [extracellular] => glycophosphatidylinositol-(GPI)-anchored-protein-precursor [cytosol] | several | - | - | -
HMR_9732_REV: (reversible) | glycophosphatidylinositol-(GPI)-anchored-protein-precursor [cytosol] => glycophosphatidylinositol-(GPI)-anchored-protein-precursor [endoplasmic reticulum] | several | - | - | -
HMR_9732 | glycophosphatidylinositol-(GPI)-anchored-protein-precursor [endoplasmic reticulum] => glycophosphatidylinositol-(GPI)-anchored-protein-precursor [cytosol] | several | - | - | -
HMR_4312 | D-glucitol [cytosol] => D-glucitol [extracellular] | several | - | ARCN1 or COPE or COPA or COPB1 or COPG2 or COPG1 or COPB2 | -
HMR_4312_REV: (reversible) | D-glucitol [extracellular] => D-glucitol [cytosol] | several | - | ARCN1 or COPE or COPA or COPB1 or COPG2 or COPG1 or COPB2 | -
HMR_0169 | hexanoyl-CoA [cytosol] => hexanoyl-CoA [mitochondria] | several | - | DBI | -
HMR_0169_REV: (reversible) | hexanoyl-CoA [mitochondria] => hexanoyl-CoA [cytosol] | several | - | DBI | -
HMR_0578 | acyl-CoA pool [cytosol] => acyl-CoA pool [mitochondria] | several | - | - | -
HMR_0962: HMR 0962 | 5(S)-HPETE [cytosol] => 5(S)-HPETE [mitochondria] | several | - | - | -
HMR_0962_REV: (reversible) | 5(S)-HPETE [mitochondria] => 5(S)-HPETE [cytosol] | several | - | - | -
HMR_1145 | 5-oxo-6-trans-LTB4 [cytosol] => 5-oxo-6-trans-LTB4 [mitochondria] | several | - | - | -
HMR_1145_REV: (reversible) | 5-oxo-6-trans-LTB4 [mitochondria] => 5-oxo-6-trans-LTB4 [cytosol] | several | - | - | -
HMR_1144 | 5-oxo-6-trans-LTB4 [cytosol] => 5-oxo-6-trans-LTB4 [peroxisome] | several | - | - | -
HMR_1144_REV: (reversible) | 5-oxo-6-trans-LTB4 [peroxisome] => 5-oxo-6-trans-LTB4 [cytosol] | several | - | - | -
HMR_1243: HMR 1243 | 20-COOH-10,11-dihydro-LTB4 [cytosol] => 20-COOH-10,11-dihydro-LTB4 [mitochondria] | several | - | - | -
HMR_1243_REV: (reversible) | 20-COOH-10,11-dihydro-LTB4 [mitochondria] => 20-COOH-10,11-dihydro-LTB4 [cytosol] | several | - | - | -
HMR_1242: HMR 1242 | 20-COOH-10,11-dihydro-LTB4 [cytosol] => 20-COOH-10,11-dihydro-LTB4 [peroxisome] | several | - | - | -
HMR_1242_REV: (reversible) | 20-COOH-10,11-dihydro-LTB4 [peroxisome] => 20-COOH-10,11-dihydro-LTB4 [cytosol] | several | - | - | -
HMR_3762 | 2-methyl-3-oxopropanoate [cytosol] => 2-methyl-3-oxopropanoate [mitochondria] | several | - | - | -
HMR_3762_REV: (reversible) | 2-methyl-3-oxopropanoate [mitochondria] => 2-methyl-3-oxopropanoate [cytosol] | several | - | - | -
HMR_3818 | L-glutamate 5-semialdehyde [cytosol] => L-glutamate 5-semialdehyde [mitochondria] | several | - | - | -
HMR_3818_REV: (reversible) | L-glutamate 5-semialdehyde [mitochondria] => L-glutamate 5-semialdehyde [cytosol] | several | - | - | -
HMR_4266: HMR 4266 | nicotinamide D-ribonucleotide [cytosol] => nicotinamide D-ribonucleotide [mitochondria] | several | - | - | -
HMR_4266_REV: (reversible) | nicotinamide D-ribonucleotide [mitochondria] => nicotinamide D-ribonucleotide [cytosol] | several | - | - | -
HMR_8789 | nicotinamide D-ribonucleotide [cytosol] => nicotinamide D-ribonucleotide [nucleus] | several | - | - | -
HMR_8789_REV: (reversible) | nicotinamide D-ribonucleotide [nucleus] => nicotinamide D-ribonucleotide [cytosol] | several | - | - | -
HMR_4720 | pantetheine [cytosol] => pantetheine [mitochondria] | several | - | - | -
HMR_4720_REV: (reversible) | pantetheine [mitochondria] => pantetheine [cytosol] | several | - | - | -
HMR_4729 | N-pantothenoylcysteine [cytosol] => N-pantothenoylcysteine [mitochondria] | several | - | - | -
HMR_4729_REV: (reversible) | N-pantothenoylcysteine [mitochondria] => N-pantothenoylcysteine [cytosol] | several | - | - | -
HMR_4743 | 5-aminolevulinate [cytosol] => 5-aminolevulinate [mitochondria] | several | - | - | -
HMR_4743_REV: (reversible) | 5-aminolevulinate [mitochondria] => 5-aminolevulinate [cytosol] | several | - | - | -
HMR_4756: HMR 4756 | protoporphyrin [cytosol] => protoporphyrin [mitochondria] | several | - | ABCB6 | -
HMR_4756_REV: (reversible) | protoporphyrin [mitochondria] => protoporphyrin [cytosol] | several | - | ABCB6 | -
PPP9ABCte: Transport by ABCg2 into Extracellular Space | ATP [cytosol] + H2O [cytosol] + protoporphyrin [cytosol] => ADP [cytosol] + H+ [cytosol] + Pi [cytosol] + protoporphyrin [extracellular] | several | 3.6.3.44 | ABCG2 | -
HMR_5046 | cholesterol [lysosome] => cholesterol [mitochondria] | several | - | STARD3 | -
HMR_5046_REV: (reversible) | cholesterol [mitochondria] => cholesterol [lysosome] | several | - | STARD3 | -
HMR_1917_REV: (reversible) | cholesterol [lysosome] => cholesterol [cytosol] | several | - | HDLBP or NPC1 | -
HMR_1917 | cholesterol [cytosol] => cholesterol [lysosome] | several | - | HDLBP or NPC1 | -
HMR_1916: HMR 1916 | cholesterol [cytosol] => cholesterol [Golgi apparatus] | several | - | HDLBP or NPC1 | -
HMR_8661 | ATP [cytosol] + cholesterol [Golgi apparatus] + H2O [cytosol] => ADP [cytosol] + cholesterol [cytosol] + H+ [cytosol] + Pi [cytosol] | several | - | ABCA1 | -
HMR_1919No1: (No1) | cholesterol [cytosol] + PAPS [cytosol] + 0.0022401 prot_P0DMM9 [extracellular] => cholesterol-sulfate [cytosol] + H+ [cytosol] + PAP [cytosol] | several | - | SULT1A3 | -
HMR_7949: HMR 7949 | cholesterol-sulfate [cytosol] => cholesterol-sulfate [endoplasmic reticulum] | several | - | - | -
HMR_7949_REV: (reversible) | cholesterol-sulfate [endoplasmic reticulum] => cholesterol-sulfate [cytosol] | several | - | - | -
HMR_1916_REV: (reversible) | cholesterol [Golgi apparatus] => cholesterol [cytosol] | several | - | HDLBP or NPC1 | -
HMR_5304 | dTMP [cytosol] => dTMP [mitochondria] | several | - | - | -
HMR_5304_REV: (reversible) | dTMP [mitochondria] => dTMP [cytosol] | several | - | - | -
HMR_7724: HMR 7724 | dTMP [cytosol] => dTMP [lysosome] | several | - | - | -
HMR_7724_REV: (reversible) | dTMP [lysosome] => dTMP [cytosol] | several | - | - | -
HMR_5348 | 2-oxobutyrate [cytosol] + H+ [cytosol] => 2-oxobutyrate [mitochondria] + H+ [mitochondria] | several | - | SLC16A7 or SLC16A3 or SLC16A4 or SLC16A5 | -
HMR_5349 | 2-oxobutyrate [mitochondria] + H+ [inner mitochondria] => 2-oxobutyrate [cytosol] + H+ [mitochondria] | several | - | SLC16A7 or SLC16A3 or SLC16A4 or SLC16A5 | -
2OBUTt_REV: Transport by Monocarboxylate Transporter-2 into Extracellular Space (reversible) | 2-oxobutyrate [cytosol] + H+ [cytosol] => H+ [extracellular] + 2-oxobutyrate [extracellular] | several | - | SLC16A7 | -
2OBUTt: Transport by Monocarboxylate Transporter-2 into Extracellular Space | H+ [extracellular] + 2-oxobutyrate [extracellular] => 2-oxobutyrate [cytosol] + H+ [cytosol] | several | - | SLC16A7 | -
HMR_6332 | ATP [mitochondria] + dADP [cytosol] => ATP [cytosol] + dADP [mitochondria] | several | - | SLC25A19 | -
HMR_7804 | dADP [mitochondria] + dCDP [cytosol] => dADP [cytosol] + dCDP [mitochondria] | several | - | SLC25A19 | -
HMR_6335 | ADP [mitochondria] + dADP [cytosol] => ADP [cytosol] + dADP [mitochondria] | several | - | SLC25A19 | -
HMR_7806 | dADP [mitochondria] + dGDP [cytosol] => dADP [cytosol] + dGDP [mitochondria] | several | - | SLC25A19 | -
HMR_7812 | dADP [cytosol] + dUDP [mitochondria] => dADP [mitochondria] + dUDP [cytosol] | several | - | SLC25A19 | -
HMR_7831 | dADP [mitochondria] + dUTP [cytosol] => dADP [cytosol] + dUTP [mitochondria] | several | - | SLC25A19 | -
HMR_7820 | dADP [cytosol] + dTDP [mitochondria] => dADP [mitochondria] + dTDP [cytosol] | several | - | SLC25A19 | -
HMR_7838 | dADP [mitochondria] + dTTP [cytosol] => dADP [cytosol] + dTTP [mitochondria] | several | - | SLC25A19 | -
HMR_7804_REV: (reversible) | dADP [cytosol] + dCDP [mitochondria] => dADP [mitochondria] + dCDP [cytosol] | several | - | SLC25A19 | -
HMR_7844 | dADP [mitochondria] + dCTP [cytosol] => dADP [cytosol] + dCTP [mitochondria] | several | - | SLC25A19 | -
HMR_7806_REV: (reversible) | dADP [cytosol] + dGDP [mitochondria] => dADP [mitochondria] + dGDP [cytosol] | several | - | SLC25A19 | -
HMR_7847 | dADP [mitochondria] + dGTP [cytosol] => dADP [cytosol] + dGTP [mitochondria] | several | - | SLC25A19 | -
HMR_7854 | dADP [mitochondria] + dATP [cytosol] => dADP [cytosol] + dATP [mitochondria] | several | - | SLC25A19 | -
HMR_7812_REV: (reversible) | dADP [mitochondria] + dUDP [cytosol] => dADP [cytosol] + dUDP [mitochondria] | several | - | SLC25A19 | -
HMR_7808 | dTDP [cytosol] + dUDP [mitochondria] => dTDP [mitochondria] + dUDP [cytosol] | several | - | SLC25A19 | -
HMR_7818 | dGDP [cytosol] + dTDP [mitochondria] => dGDP [mitochondria] + dTDP [cytosol] | several | - | SLC25A19 | -